A KEGG organism pathway
Organism: Caloramator sp. Dgby_cultured_2 (Prokaryotes > Bacteria > Clostridia > Caloramator)
Derived from the reference map by orthology, which does not show that the pathway is active here.

[Reactions]
  Riboflavin => FMN. ATP + Riboflavin <=> ADP + FMN (R00549, EC 2.7.1.26). Catalysed by riboflavin kinase / FMN adenylyltransferase: PWK10_06235.
  FMN => FAD. ATP + FMN <=> Diphosphate + FAD (R00161, EC 2.7.7.2). Catalysed by riboflavin kinase / FMN adenylyltransferase: PWK10_06235.
  Dimethylallyl phosphate + Reduced FMN => Prenylated FMNH2. Dimethylallyl phosphate + Reduced FMN <=> Prenylated FMNH2 + Orthophosphate (R11225, EC 2.5.1.129). Catalysed by flavin prenyltransferase: PWK10_12270.
  Dimethylallyl diphosphate => Dimethylallyl phosphate. Dimethylallyl diphosphate + H2O <=> Dimethylallyl phosphate + Orthophosphate (R12896, EC 3.6.1.-). Catalysed by ADP-ribose diphosphatase: PWK10_08110.

Name of this pathway: Riboflavin metabolism - Caloramator sp. Dgby_cultured_2
KEGG pathway cald00740
Class: Metabolism > Metabolism of cofactors and vitamins
